566551.12 (emmamglass/ProbioticsAndWomensHealth): Selenocompound metabolism
Organism: Cedecea davisae DSM 4568
10 reactions and 35 genes.
The model file names no subsystems; reactions are grouped by the subsystem or pathway that their identifiers have in BiGG, VMH, KEGG or MetaCyc, so a group may be only a fragment of its pathway.
The model names genes by KEGG entries, such as fpla:A4U99_03100. These are probably homologs, not this organism's own genes.

- Selenate + ATP ⇌ PPi + Adenylylselenate in the cytosol. ATP:selenate adenylyltransferase (EC 2.7.7.4), encoded by fpla:A4U99_03100 or sno:Snov_3279 or maqu:Maq22A_c18930 or actp:B6G06_02445 or nio:NITINOP_1277 or kmi:VW41_19025 or ssam:E3D00_04020 or kmi:VW41_19030 or cad:Curi_c25190 or mtea:DK419_27425 or rpc:RPC_4017 or lse:F1C12_08755 or ksc:CD178_02331.
- Selenite + 3 NADPH + 4 H+ ⇌ 3 H2O + 3 NADP + Selenide in the cytosol. Hydrogen selenide:NADP+ oxidoreductase (EC 1.8.1.-, 1.8.1.9), encoded by goc:CXX93_12790 or cnt:JT31_05265 or git:C6V83_10585 or sali:L593_11230 or chy:CHY_0560 or tac:Ta0984.
- H2O + Selenide + ATP ⇌ AMP + Selenophosphate + Phosphate + H+ in the cytosol. Selenide,Water Dikinase (EC 2.7.9.3), encoded by kmi:VW41_08795 or bmed:GYM46_14115 or spiu:SPICUR_01395.
- L-Seryl-tRNA(Sec) + Selenophosphate ⇌ L-Selenocysteinyl-tRNA(Sec) + Phosphate + 2 H+ in the cytosol. Selenocysteine synthase (EC 2.9.1.1), encoded by cem:LH23_07440 or cen:LH86_04340.
- Methylselenic acid + 2 NADPH + 3 H+ ⇌ 2 H2O + 2 NADP + Methaneselenol in the cytosol. methaneselenol:NADP+ oxidoreductase (EC 1.8.1.9), encoded by goc:CXX93_12790 or cnt:JT31_05265 or git:C6V83_10585 or sali:L593_11230 or chy:CHY_0560 or tac:Ta0984.
- Selenomethionine + H2O ⇌ Methaneselenol + NH3 + 2-Oxobutyrate in the cytosol. Selenomethionine methanethiol-lyase (deaminating) (EC 4.4.1.1, 4.4.1.11), encoded by cbi:CLJ_B0032 or cen:LH86_15770.
- Se-Methylselenocysteine + H2O ⇌ NH3 + Pyruvate + Methaneselenol in the cytosol. Se-methyl-L-selenocysteine methaneselenol-lyase (deaminating; pyruvate-forming) (EC 4.4.1.16), encoded by cen:LH86_15770.
- H2O + Selenocystathionine ⇌ NH3 + Pyruvate + Selenohomocysteine in the cytosol. Selenocystathionine L-homocysteine-lyase (deaminating) (EC 4.4.1.8), encoded by cen:LH86_02075 or cem:LH23_19410 or cen:LH86_02335 or cnt:JT31_03030.
- Selenohomocysteine + 5-Methyltetrahydropteroyltri-L-glutamate ⇌ Tetrahydropteroyltri-L-glutamate + Selenomethionine in the cytosol. 5-methyltetrahydropteroyltri-L-glutamate:L-selenohomocysteine Se-methyltransferase (EC 2.1.1.13, 2.1.1.14), encoded by clap:NCTC11466_02432 or cnt:JT31_11500 or cnt:JT31_11155 or daa:AKL17_2636.
- O-Phosphorylhomoserine + Selenocysteine ⇌ Phosphate + Selenocystathionine in the cytosol. O-phosphorylhomoserine phosphate-lyase (adding selenocysteine) (EC 2.5.1.48), encoded by cnt:JT31_11915.

Genes: kmi:VW41_08795, bmed:GYM46_14115, spiu:SPICUR_01395, fpla:A4U99_03100, sno:Snov_3279, maqu:Maq22A_c18930, actp:B6G06_02445, nio:NITINOP_1277, kmi:VW41_19025, ssam:E3D00_04020, kmi:VW41_19030, cad:Curi_c25190, mtea:DK419_27425, rpc:RPC_4017, lse:F1C12_08755, ksc:CD178_02331, cbi:CLJ_B0032, cen:LH86_15770, goc:CXX93_12790, cnt:JT31_05265, git:C6V83_10585, sali:L593_11230, chy:CHY_0560, tac:Ta0984, cem:LH23_07440, cen:LH86_04340, clap:NCTC11466_02432, cnt:JT31_11500, cnt:JT31_11155, daa:AKL17_2636, cnt:JT31_11915, cen:LH86_02075, cem:LH23_19410, cen:LH86_02335, cnt:JT31_03030